A KEGG organism pathway
Organism: Paracoccus pantotrophus (Prokaryotes > Bacteria > Alphaproteobacteria > Paracoccus)
Derived from the reference map by orthology, which does not show that the pathway is active here.

## Reaction sequence 1
1) Sulfate => Adenylyl sulfate. ATP + Sulfate <=> Diphosphate + Adenylyl sulfate (R00529, EC 2.7.7.4). Catalysed by bifunctional enzyme CysN/CysC: cysN (ESD82_02615); sulfate adenylyltransferase subunit 2: cysD (ESD82_02620); sulfate adenylyltransferase: ESD82_13050.
2) Adenylyl sulfate => 3'-Phosphoadenylyl sulfate. ATP + Adenylyl sulfate <=> ADP + 3'-Phosphoadenylyl sulfate (R00509, EC 2.7.1.25). Catalysed by bifunctional enzyme CysN/CysC: cysN.
3) 3'-Phosphoadenylyl sulfate => Sulfite. Thioredoxin + 3'-Phosphoadenylyl sulfate <=> Thioredoxin disulfide + Sulfite + Adenosine 3',5'-bisphosphate (R02021, EC 1.8.4.8). Catalysed by phosphoadenosine phosphosulfate reductase: ESD82_12795.
4) Sulfite => Hydrogen sulfide. Hydrogen sulfide + 3 NADP+ + 3 H2O <=> Sulfite + 3 NADPH + 3 H+ (R00858, EC 1.8.1.2). Catalysed by sulfite reductase (NADPH) flavoprotein alpha-component: ESD82_16000; sulfite reductase (NADPH) hemoprotein beta-component: ESD82_12790.

## Further reactions
* Thiosulfate => Sulfate. Thiosulfate + 5 H2O + 8 Ferricytochrome c <=> 2 Sulfate + 8 Ferrocytochrome c + 10 H+ (R10151). Catalysed by L-cysteine S-thiosulfotransferase: soxA (ESD82_03395); L-cysteine S-thiosulfotransferase: soxX (ESD82_03410); S-sulfosulfanyl-L-cysteine sulfohydrolase: soxB (ESD82_03390); sulfane dehydrogenase subunit SoxC: soxC (ESD82_03385), soxC (ESD82_08190); sulfur-oxidizing protein SoxY: ESD82_19120; sulfur-oxidizing protein SoxZ: soxZ (ESD82_03400); S-disulfanyl-L-cysteine oxidoreductase SoxD: ESD82_03380, ESD82_08195.
* Hydrogen sulfide => Sulfur. Hydrogen sulfide + 2 Ferricytochrome c <=> Sulfur + 2 Ferrocytochrome c + 2 H+ (R09499, EC 1.8.2.3). Catalysed by sulfide dehydrogenase [flavocytochrome c] flavoprotein chain: ESD82_03370.
* Hydrogen sulfide => L-Cysteine. O-Acetyl-L-serine + Hydrogen sulfide <=> L-Cysteine + Acetate (R00897, EC 2.5.1.47). Catalysed by cysteine synthase: ESD82_06480, ESD82_20645.

The pathway described above: Sulfur cycle - Paracoccus pantotrophus
KEGG pathway ppan01320
Class: Pathway map

Sulfur is one of the six most common chemical elements CHNOPS that constitute living organisms. This map shows a biogeochemical cycle of sulfur compounds and how different microorganisms are responsible for chemical transformations under different environments including atmospheric, hydrospheric and lithospheric environments. Details of chemical reactions and responsible enzymes are shown in map00920 for Sulfur metabolism. Here chemical transformations are represented by KEGG modules, including sulfur reduction from elemental sulfur to hydrogen sulfide by sulfur-reducing bacteria and archaea, sulfide oxidation from hydrogen sulfide to elemental sulfur by sulfur-oxidizing phototrophs, sulfur oxidataion from thiosulfate to sulfate by sulfur-oxidizing chemotrophs, dissimilatory sulfate reduction by sulfate-reducing bacteria and archaea, and assimilatory sulfate reduction by both prokaryotes and eukaryotes excluding animals.

## Modules complete in this genome
* Cysteine biosynthesis, serine => cysteine (M00021)
* Assimilatory sulfate reduction, sulfate => H2S (M00176)
* Sulfur oxidation, SOX system, thiosulfate => sulfate (M00595)
